modelSCE_Humantransferin (edkerk/pcSecYeastSpecies): Reactions with no subsystem (part 29 of 128)
Organism: Saccharomyces cerevisiae S288C
21260 reactions and 874 genes.

- 2095 H2O + 2095 ATP + YDR093W_subunit -> 2095 H+ + 2095 phosphate + 106 L-glutamate + 31 L-methionine + 88 L-alanine + 51 L-glutamine + 2095 ADP + 107 L-aspartate + 98 L-glycine + 95 L-arginine + 93 L-asparagine + 122 L-serine + 27 L-cysteine + 23 L-histidine + 98 L-isoleucine + 57 L-proline + 94 L-threonine + 21 L-tryptophan + 57 L-tyrosine + 153 L-leucine + 99 L-lysine + 79 L-phenylalanine + 114 L-valine in the cytoplasm. r_YDR093W_subunit_degradation, no gene assigned.
- H2O + GTP + YDR093W -> H+ + phosphate + GDP + YDR093W_COP_coated in the endoplasmic reticulum. YDR093W_COPII_TransM_ERGL1B_sec_Sec12p_Sar1p_Sec23p_Sec24p_Bet1p_Bos1p_complex Pre budding complex forming for soluble proteins, no gene assigned.
- YDR093W -> YDR093W_mature in the Golgi. YDR093W Mature, no gene assigned.
- YDR098C_peptide -> YDR098C_folding in the nucleus. YDR098C folding into n, no gene assigned.
- YDR098C_folding -> YDR098C_misfolding in the nucleus. YDR098C Misfolding, no gene assigned.
- YDR098C_misfolding -> YDR098C_subunit in the nucleus. YDR098C Misfolding, no gene assigned.
- 12 H2O + 12 ATP + YDR105C -> 12 H+ + 12 phosphate + 12 ADP + YDR105C_misf in the endoplasmic reticulum. YDR105C ERAD misfold sec Kar2p complex, no gene assigned.
- YDR105C_misf -> YDR105C_misf_G1 in the endoplasmic reticulum. YDR105C_ERAD2B, no gene assigned.
- YDR105C_misf_G1 -> YDR105C_misf_G2 in the endoplasmic reticulum. YDR105C_ER no real function3, no gene assigned.
- YDR105C_misf_G2 -> YDR105C_misf_G3 in the endoplasmic reticulum. YDR105C_ER no real function4, no gene assigned.
- YDR105C_misf_G3 -> YDR105C_misf_G4 in the endoplasmic reticulum. YDR105C_GPImisfoldII, no gene assigned.
- YDR105C_misf_G4 -> YDR105C_misf_G5 in the endoplasmic reticulum. YDR105C_Survaliancecplx formation of misfoled protein_Yos9p_Hrd3p_Hrd1p_Usa1p_Der1p, no gene assigned.
- YDR105C_misf -> YDR105C_misf2 in the endoplasmic reticulum. YDR105C_cycle_accumulation, no gene assigned.
- 120 H2O + 120 ATP + YDR105C_misf2 -> 120 H+ + 120 phosphate + 120 ADP + YDR105C_misfolding_acc in the endoplasmic reticulum. YDR105C cycle accumulation sec acc kar2p complex, no gene assigned.
- YDR105C_misf_G6 -> YDR105C_misfolding in the cytoplasm. YDR105C ERAD sec Dsk2p Rad23p Uba1p complex, no gene assigned.
- YDR105C_misfolding -> YDR105C_subunit in the cytoplasm. YDR105C_degradation_misfolding_c, no gene assigned.
- 587 H2O + 587 ATP + YDR105C_subunit -> 587 H+ + 587 phosphate + 16 L-glutamate + 12 L-methionine + 33 L-alanine + 14 L-glutamine + 587 ADP + 17 L-aspartate + 28 L-glycine + 12 L-arginine + 23 L-asparagine + 43 L-serine + 12 L-cysteine + 6 L-histidine + 31 L-isoleucine + 12 L-proline + 39 L-threonine + 13 L-tryptophan + 22 L-tyrosine + 49 L-leucine + 13 L-lysine + 23 L-phenylalanine + 35 L-valine in the cytoplasm. r_YDR105C_subunit_degradation, no gene assigned.
- H2O + GTP + YDR105C -> H+ + phosphate + GDP + YDR105C_COP_coated in the endoplasmic reticulum. YDR105C_COPII_TransM_ERGL1B_sec_Sec12p_Sar1p_Sec23p_Sec24p_Bet1p_Bos1p_complex Pre budding complex forming for soluble proteins, no gene assigned.
- YDR105C -> YDR105C_mature in the Golgi. YDR105C Mature, no gene assigned.
- 38 H2O + 38 ATP + YDR135C -> 38 H+ + 38 phosphate + 38 ADP + YDR135C_misf in the endoplasmic reticulum. YDR135C ERAD misfold sec Kar2p complex, no gene assigned.
- YDR135C_misf -> YDR135C_misf_G1 in the endoplasmic reticulum. YDR135C_ERAD2B, no gene assigned.
- YDR135C_misf_G1 -> YDR135C_misf_G2 in the endoplasmic reticulum. YDR135C_ER no real function3, no gene assigned.
- YDR135C_misf_G2 -> YDR135C_misf_G3 in the endoplasmic reticulum. YDR135C_ER no real function4, no gene assigned.
- YDR135C_misf_G3 -> YDR135C_misf_G4 in the endoplasmic reticulum. YDR135C_GPImisfoldII, no gene assigned.
- YDR135C_misf_G4 -> YDR135C_misf_G5 in the endoplasmic reticulum. YDR135C_Survaliancecplx formation of misfoled protein_Yos9p_Hrd3p_Hrd1p_Usa1p_Der1p, no gene assigned.
- YDR135C_misf -> YDR135C_misf2 in the endoplasmic reticulum. YDR135C_cycle_accumulation, no gene assigned.
- 380 H2O + 380 ATP + YDR135C_misf2 -> 380 H+ + 380 phosphate + 380 ADP + YDR135C_misfolding_acc in the endoplasmic reticulum. YDR135C cycle accumulation sec acc kar2p complex, no gene assigned.
- YDR135C_misf_G6 -> YDR135C_misfolding in the cytoplasm. YDR135C ERAD sec Dsk2p Rad23p Uba1p complex, no gene assigned.
- YDR135C_misfolding -> YDR135C_subunit in the cytoplasm. YDR135C_degradation_misfolding_c, no gene assigned.
- 1969 H2O + 1969 ATP + YDR135C_subunit -> 1969 H+ + 1969 phosphate + 78 L-glutamate + 35 L-methionine + 99 L-alanine + 56 L-glutamine + 1969 ADP + 65 L-aspartate + 84 L-glycine + 68 L-arginine + 86 L-asparagine + 116 L-serine + 20 L-cysteine + 29 L-histidine + 124 L-isoleucine + 44 L-proline + 86 L-threonine + 24 L-tryptophan + 53 L-tyrosine + 184 L-leucine + 88 L-lysine + 78 L-phenylalanine + 99 L-valine in the cytoplasm. r_YDR135C_subunit_degradation, no gene assigned.
- H2O + GTP + YDR135C -> H+ + phosphate + GDP + YDR135C_COP_coated in the endoplasmic reticulum. YDR135C_COPII_TransM_ERGL1B_sec_Sec12p_Sar1p_Sec23p_Sec24p_Bet1p_Bos1p_complex Pre budding complex forming for soluble proteins, no gene assigned.
- YDR135C -> YDR135C_mature in the Golgi. YDR135C Mature, no gene assigned.
- YDR148C_peptide -> YDR148C_folding in the mitochondrion. YDR148C folding into m, no gene assigned.
- YDR148C_folding -> YDR148C_misfolding in the mitochondrion. YDR148C Misfolding, no gene assigned.
- YDR148C_misfolding -> YDR148C_subunit in the mitochondrion. YDR148C Misfolding, no gene assigned.
- YDR173C_peptide -> YDR173C_folding in the nucleus. YDR173C folding into n, no gene assigned.
- YDR173C_folding -> YDR173C_misfolding in the nucleus. YDR173C Misfolding, no gene assigned.
- YDR173C_misfolding -> YDR173C_subunit in the nucleus. YDR173C Misfolding, no gene assigned.
- YDR178W_peptide -> YDR178W_folding in the mitochondrion. YDR178W folding into m, no gene assigned.
- YDR178W_folding -> YDR178W_misfolding in the mitochondrion. YDR178W Misfolding, no gene assigned.
- YDR178W_misfolding -> YDR178W_subunit in the mitochondrion. YDR178W Misfolding, no gene assigned.
- YDR191W_peptide -> YDR191W_folding in the nucleus. YDR191W folding into n, no gene assigned.
- YDR191W_folding -> YDR191W_misfolding in the nucleus. YDR191W Misfolding, no gene assigned.
- YDR191W_misfolding -> YDR191W_subunit in the nucleus. YDR191W Misfolding, no gene assigned.
- 6 H2O + 6 ATP + YDR196C -> 6 H+ + 6 phosphate + 6 ADP + YDR196C_misf in the endoplasmic reticulum. YDR196C ERAD misfold sec Kar2p complex, no gene assigned.
- YDR196C_misf -> YDR196C_misf_G1 in the endoplasmic reticulum. YDR196C_ERAD2B, no gene assigned.
- YDR196C_misf_G1 -> YDR196C_misf_G2 in the endoplasmic reticulum. YDR196C_ER no real function3, no gene assigned.
- YDR196C_misf_G2 -> YDR196C_misf_G3 in the endoplasmic reticulum. YDR196C_ER no real function4, no gene assigned.
- YDR196C_misf_G3 -> YDR196C_misf_G4 in the endoplasmic reticulum. YDR196C_GPImisfoldII, no gene assigned.
- YDR196C_misf_G4 -> YDR196C_misf_G5 in the endoplasmic reticulum. YDR196C_Survaliancecplx formation of misfoled protein_Yos9p_Hrd3p_Hrd1p_Usa1p_Der1p, no gene assigned.
- YDR196C_misf -> YDR196C_misf2 in the endoplasmic reticulum. YDR196C_cycle_accumulation, no gene assigned.
- 60 H2O + 60 ATP + YDR196C_misf2 -> 60 H+ + 60 phosphate + 60 ADP + YDR196C_misfolding_acc in the endoplasmic reticulum. YDR196C cycle accumulation sec acc kar2p complex, no gene assigned.
- YDR196C_misf_G6 -> YDR196C_misfolding in the cytoplasm. YDR196C ERAD sec Dsk2p Rad23p Uba1p complex, no gene assigned.
- YDR196C_misfolding -> YDR196C_subunit in the cytoplasm. YDR196C_degradation_misfolding_c, no gene assigned.
- 313 H2O + 313 ATP + YDR196C_subunit -> 313 H+ + 313 phosphate + 16 L-glutamate + 9 L-methionine + 13 L-alanine + 11 L-glutamine + 313 ADP + 12 L-aspartate + 13 L-glycine + 14 L-arginine + 11 L-asparagine + 18 L-serine + 4 L-cysteine + 3 L-histidine + 14 L-isoleucine + 9 L-proline + 9 L-threonine + L-tryptophan + 11 L-tyrosine + 30 L-leucine + 18 L-lysine + 6 L-phenylalanine + 20 L-valine in the cytoplasm. r_YDR196C_subunit_degradation, no gene assigned.
- H2O + GTP + YDR196C -> H+ + phosphate + GDP + YDR196C_COP_coated in the endoplasmic reticulum. YDR196C_s_COPII_normal_ERGL1A_sec_Sec12p_Sar1p_Sec23p_Sec24p_Erv29p_Bet1p_Bos1p_complex Pre budding complex forming for soluble proteins, no gene assigned.
- YDR196C -> YDR196C_mature in the Golgi. YDR196C Mature, no gene assigned.
- YDR196C_mature -> YDR196C_folding in the endoplasmic reticulum. YDR196C_mature_GLER3_final demand, no gene assigned.
- YDR204W_peptide -> YDR204W_folding in the mitochondrion. YDR204W folding into m, no gene assigned.
- YDR204W_folding -> YDR204W_misfolding in the mitochondrion. YDR204W Misfolding, no gene assigned.
- YDR204W_misfolding -> YDR204W_subunit in the mitochondrion. YDR204W Misfolding, no gene assigned.
- YDR208W_peptide -> YDR208W_folding in the nucleus. YDR208W folding into n, no gene assigned.
- YDR208W_folding -> YDR208W_misfolding in the nucleus. YDR208W Misfolding, no gene assigned.
- YDR208W_misfolding -> YDR208W_subunit in the nucleus. YDR208W Misfolding, no gene assigned.
- YDR231C_peptide -> YDR231C_folding in the mitochondrion. YDR231C folding into m, no gene assigned.
- YDR231C_folding -> YDR231C_misfolding in the mitochondrion. YDR231C Misfolding, no gene assigned.
- YDR231C_misfolding -> YDR231C_subunit in the mitochondrion. YDR231C Misfolding, no gene assigned.
- YDR232W_peptide -> YDR232W_folding in the mitochondrion. YDR232W folding into m, no gene assigned.
- YDR232W_folding -> YDR232W_misfolding in the mitochondrion. YDR232W Misfolding, no gene assigned.
- YDR232W_misfolding -> YDR232W_subunit in the mitochondrion. YDR232W Misfolding, no gene assigned.
- YDR234W_peptide -> YDR234W_folding in the mitochondrion. YDR234W folding into m, no gene assigned.
- YDR234W_folding -> YDR234W_misfolding in the mitochondrion. YDR234W Misfolding, no gene assigned.
- YDR234W_misfolding -> YDR234W_subunit in the mitochondrion. YDR234W Misfolding, no gene assigned.
- YDR236C_peptide -> YDR236C_folding in the mitochondrion. YDR236C folding into m, no gene assigned.
- YDR236C_folding -> YDR236C_misfolding in the mitochondrion. YDR236C Misfolding, no gene assigned.
- YDR236C_misfolding -> YDR236C_subunit in the mitochondrion. YDR236C Misfolding, no gene assigned.
- YDR256C_peptide -> YDR256C_folding in the mitochondrion. YDR256C folding into m, no gene assigned.
- YDR256C_folding -> YDR256C_misfolding in the mitochondrion. YDR256C Misfolding, no gene assigned.
- YDR256C_misfolding -> YDR256C_subunit in the mitochondrion. YDR256C Misfolding, no gene assigned.
- YDR261C_misfolding -> YDR261C_subunit in the cytoplasm. YDR261C_degradation_misfolding_c, no gene assigned.
- 702 H2O + 702 ATP + YDR261C_subunit -> 702 H+ + 702 phosphate + 27 L-glutamate + 4 L-methionine + 34 L-alanine + 22 L-glutamine + 702 ADP + 33 L-aspartate + 32 L-glycine + 12 L-arginine + 43 L-asparagine + 45 L-serine + 5 L-cysteine + 11 L-histidine + 35 L-isoleucine + 15 L-proline + 49 L-threonine + 17 L-tryptophan + 26 L-tyrosine + 53 L-leucine + 30 L-lysine + 24 L-phenylalanine + 24 L-valine in the cytoplasm. r_YDR261C_subunit_degradation, no gene assigned.
- 15 GDP-alpha-D-mannose + YDR261C_M8 -> 15 GDP + YDR261C_M8_GNG_G1 in the Golgi. YDR261C M8 GLNG Golgi N linked glycosylation I sec Och1p complex, no gene assigned.
- 135 GDP-alpha-D-mannose + YDR261C_M8_GNG_G1 -> 135 GDP + YDR261C_M8_GNG_G2 in the Golgi. YDR261C M8 GLNG Golgi N linked glycosylation II sec MPOLI complex, no gene assigned.
- 450 GDP-alpha-D-mannose + YDR261C_M8_GNG_G2 -> 450 GDP + YDR261C_M8_GNG_G3 in the Golgi. YDR261C M8 GLNG Golgi N linked glycosylation III sec MPoLII complex, no gene assigned.
- 15 GDP-alpha-D-mannose + YDR261C_M8_GNG_G3 -> 15 GDP + YDR261C_M8_GNG_G4 in the Golgi. YDR261C M8 GLNG Golgi N linked glycosylation II sec Mnn1p Mnn2p Mnn5p complex, no gene assigned.
- YDR261C_M8_GNG_G4 -> YDR261C_M8_GNG_G4_mature in the Golgi. YDR261C_M8_GNG_G4 Mature, no gene assigned.
- YDR268W_peptide -> YDR268W_folding in the mitochondrion. YDR268W folding into m, no gene assigned.
- YDR268W_folding -> YDR268W_misfolding in the mitochondrion. YDR268W Misfolding, no gene assigned.
- YDR268W_misfolding -> YDR268W_subunit in the mitochondrion. YDR268W Misfolding, no gene assigned.
- 25 H2O + 25 ATP + YDR270W -> 25 H+ + 25 phosphate + 25 ADP + YDR270W_misf in the endoplasmic reticulum. YDR270W ERAD misfold sec Kar2p complex, no gene assigned.
- YDR270W_misf -> YDR270W_misf_G1 in the endoplasmic reticulum. YDR270W_ERAD2B, no gene assigned.
- YDR270W_misf_G1 -> YDR270W_misf_G2 in the endoplasmic reticulum. YDR270W_ER no real function3, no gene assigned.
- YDR270W_misf_G2 -> YDR270W_misf_G3 in the endoplasmic reticulum. YDR270W_ER no real function4, no gene assigned.
- YDR270W_misf_G3 -> YDR270W_misf_G4 in the endoplasmic reticulum. YDR270W_GPImisfoldII, no gene assigned.
- YDR270W_misf_G4 -> YDR270W_misf_G5 in the endoplasmic reticulum. YDR270W_Survaliancecplx formation of misfoled protein_Yos9p_Hrd3p_Hrd1p_Usa1p_Der1p, no gene assigned.
- YDR270W_misf -> YDR270W_misf2 in the endoplasmic reticulum. YDR270W_cycle_accumulation, no gene assigned.
- 250 H2O + 250 ATP + YDR270W_misf2 -> 250 H+ + 250 phosphate + 250 ADP + YDR270W_misfolding_acc in the endoplasmic reticulum. YDR270W cycle accumulation sec acc kar2p complex, no gene assigned.
- YDR270W_misf_G6 -> YDR270W_misfolding in the cytoplasm. YDR270W ERAD sec Dsk2p Rad23p Uba1p complex, no gene assigned.
- YDR270W_misfolding -> YDR270W_subunit in the cytoplasm. YDR270W_degradation_misfolding_c, no gene assigned.
- 1305 H2O + 1305 ATP + YDR270W_subunit -> 1305 H+ + 1305 phosphate + 62 L-glutamate + 27 L-methionine + 63 L-alanine + 22 L-glutamine + 1305 ADP + 51 L-aspartate + 69 L-glycine + 25 L-arginine + 50 L-asparagine + 82 L-serine + 28 L-cysteine + 12 L-histidine + 96 L-isoleucine + 29 L-proline + 76 L-threonine + 9 L-tryptophan + 26 L-tyrosine + 90 L-leucine + 60 L-lysine + 45 L-phenylalanine + 83 L-valine in the cytoplasm. r_YDR270W_subunit_degradation, no gene assigned.
- H2O + GTP + YDR270W -> H+ + phosphate + GDP + YDR270W_COP_coated in the endoplasmic reticulum. YDR270W_COPII_TransM_ERGL1B_sec_Sec12p_Sar1p_Sec23p_Sec24p_Bet1p_Bos1p_complex Pre budding complex forming for soluble proteins, no gene assigned.
- YDR270W -> YDR270W_mature in the Golgi. YDR270W Mature, no gene assigned.
- YDR270W_mature -> YDR270W_folding in the Golgi. YDR270W mature transportFromGolgiToOthercompartment, no gene assigned.
- 7 H2O + 7 ATP + YDR284C -> 7 H+ + 7 phosphate + 7 ADP + YDR284C_misf in the endoplasmic reticulum. YDR284C ERAD misfold sec Kar2p complex, no gene assigned.
- YDR284C_misf -> YDR284C_misf_G1 in the endoplasmic reticulum. YDR284C_ERAD2B, no gene assigned.
- YDR284C_misf_G1 -> YDR284C_misf_G2 in the endoplasmic reticulum. YDR284C_ER no real function3, no gene assigned.
- YDR284C_misf_G2 -> YDR284C_misf_G3 in the endoplasmic reticulum. YDR284C_ER no real function4, no gene assigned.
- YDR284C_misf_G3 -> YDR284C_misf_G4 in the endoplasmic reticulum. YDR284C_GPImisfoldII, no gene assigned.
- YDR284C_misf_G4 -> YDR284C_misf_G5 in the endoplasmic reticulum. YDR284C_Survaliancecplx formation of misfoled protein_Yos9p_Hrd3p_Hrd1p_Usa1p_Der1p, no gene assigned.
- YDR284C_misf -> YDR284C_misf2 in the endoplasmic reticulum. YDR284C_cycle_accumulation, no gene assigned.
- 70 H2O + 70 ATP + YDR284C_misf2 -> 70 H+ + 70 phosphate + 70 ADP + YDR284C_misfolding_acc in the endoplasmic reticulum. YDR284C cycle accumulation sec acc kar2p complex, no gene assigned.
- YDR284C_misf_G6 -> YDR284C_misfolding in the cytoplasm. YDR284C ERAD sec Dsk2p Rad23p Uba1p complex, no gene assigned.
- YDR284C_misfolding -> YDR284C_subunit in the cytoplasm. YDR284C_degradation_misfolding_c, no gene assigned.
- 348 H2O + 348 ATP + YDR284C_subunit -> 348 H+ + 348 phosphate + 11 L-glutamate + 9 L-methionine + 11 L-alanine + 7 L-glutamine + 348 ADP + 16 L-aspartate + 13 L-glycine + 15 L-arginine + 8 L-asparagine + 17 L-serine + 3 L-cysteine + 9 L-histidine + 19 L-isoleucine + 18 L-proline + 17 L-threonine + 4 L-tryptophan + 12 L-tyrosine + 41 L-leucine + 5 L-lysine + 21 L-phenylalanine + 13 L-valine in the cytoplasm. r_YDR284C_subunit_degradation, no gene assigned.
- H2O + GTP + YDR284C -> H+ + phosphate + GDP + YDR284C_COP_coated in the endoplasmic reticulum. YDR284C_COPII_TransM_ERGL1B_sec_Sec12p_Sar1p_Sec23p_Sec24p_Bet1p_Bos1p_complex Pre budding complex forming for soluble proteins, no gene assigned.
- YDR284C -> YDR284C_mature in the Golgi. YDR284C Mature, no gene assigned.
- 15 H2O + 15 ATP + YDR294C -> 15 H+ + 15 phosphate + 15 ADP + YDR294C_misf in the endoplasmic reticulum. YDR294C ERAD misfold sec Kar2p complex, no gene assigned.
- YDR294C_misf -> YDR294C_misf_G1 in the endoplasmic reticulum. YDR294C_ERAD2B, no gene assigned.
- YDR294C_misf_G1 -> YDR294C_misf_G2 in the endoplasmic reticulum. YDR294C_ER no real function3, no gene assigned.
- YDR294C_misf_G2 -> YDR294C_misf_G3 in the endoplasmic reticulum. YDR294C_ER no real function4, no gene assigned.
- YDR294C_misf_G3 -> YDR294C_misf_G4 in the endoplasmic reticulum. YDR294C_GPImisfoldII, no gene assigned.
- YDR294C_misf_G4 -> YDR294C_misf_G5 in the endoplasmic reticulum. YDR294C_Survaliancecplx formation of misfoled protein_Yos9p_Hrd3p_Hrd1p_Usa1p_Der1p, no gene assigned.
- YDR294C_misf -> YDR294C_misf2 in the endoplasmic reticulum. YDR294C_cycle_accumulation, no gene assigned.
- 150 H2O + 150 ATP + YDR294C_misf2 -> 150 H+ + 150 phosphate + 150 ADP + YDR294C_misfolding_acc in the endoplasmic reticulum. YDR294C cycle accumulation sec acc kar2p complex, no gene assigned.
- YDR294C_misf_G6 -> YDR294C_misfolding in the cytoplasm. YDR294C ERAD sec Dsk2p Rad23p Uba1p complex, no gene assigned.
- YDR294C_misfolding -> YDR294C_subunit in the cytoplasm. YDR294C_degradation_misfolding_c, no gene assigned.
- 765 H2O + 765 ATP + YDR294C_subunit -> 765 H+ + 765 phosphate + 29 L-glutamate + 19 L-methionine + 37 L-alanine + 15 L-glutamine + 765 ADP + 29 L-aspartate + 47 L-glycine + 21 L-arginine + 26 L-asparagine + 43 L-serine + 9 L-cysteine + 19 L-histidine + 37 L-isoleucine + 29 L-proline + 31 L-threonine + 7 L-tryptophan + 27 L-tyrosine + 59 L-leucine + 40 L-lysine + 24 L-phenylalanine + 42 L-valine in the cytoplasm. r_YDR294C_subunit_degradation, no gene assigned.
- H2O + GTP + YDR294C -> H+ + phosphate + GDP + YDR294C_COP_coated in the endoplasmic reticulum. YDR294C_s_COPII_normal_ERGL1A_sec_Sec12p_Sar1p_Sec23p_Sec24p_Erv29p_Bet1p_Bos1p_complex Pre budding complex forming for soluble proteins, no gene assigned.
- YDR294C -> YDR294C_mature in the Golgi. YDR294C Mature, no gene assigned.
- YDR294C_mature -> YDR294C_folding in the endoplasmic reticulum. YDR294C_mature_GLER3_final demand, no gene assigned.
- 9 H2O + 9 ATP + YDR297W -> 9 H+ + 9 phosphate + 9 ADP + YDR297W_misf in the endoplasmic reticulum. YDR297W ERAD misfold sec Kar2p complex, no gene assigned.
- YDR297W_misf -> YDR297W_misf_G1 in the endoplasmic reticulum. YDR297W_ERAD2B, no gene assigned.
- YDR297W_misf_G1 -> YDR297W_misf_G2 in the endoplasmic reticulum. YDR297W_ER no real function3, no gene assigned.
- YDR297W_misf_G2 -> YDR297W_misf_G3 in the endoplasmic reticulum. YDR297W_ER no real function4, no gene assigned.
- YDR297W_misf_G3 -> YDR297W_misf_G4 in the endoplasmic reticulum. YDR297W_GPImisfoldII, no gene assigned.
- YDR297W_misf_G4 -> YDR297W_misf_G5 in the endoplasmic reticulum. YDR297W sec Cue1p Ubc6p Ubc7p Hrd1p Hrd3p Der1p complex, no gene assigned.
- YDR297W_misf_G4 -> YDR297W_misf_G5 in the endoplasmic reticulum. YDR297W_ERADM2_sec_Cue1p_Ubc6p_Ubc7p_Doa10p_complex, no gene assigned.
- YDR297W_misf -> YDR297W_misf2 in the endoplasmic reticulum. YDR297W_cycle_accumulation, no gene assigned.
- 90 H2O + 90 ATP + YDR297W_misf2 -> 90 H+ + 90 phosphate + 90 ADP + YDR297W_misfolding_acc in the endoplasmic reticulum. YDR297W cycle accumulation sec acc kar2p complex, no gene assigned.
- YDR297W_misf_G6 -> YDR297W_misfolding in the cytoplasm. YDR297W ERAD sec Dsk2p Rad23p Uba1p complex, no gene assigned.
- YDR297W_misfolding -> YDR297W_subunit in the cytoplasm. YDR297W_degradation_misfolding_c, no gene assigned.
- 453 H2O + 453 ATP + YDR297W_subunit -> 453 H+ + 453 phosphate + 22 L-glutamate + 15 L-methionine + 30 L-alanine + 12 L-glutamine + 453 ADP + 12 L-aspartate + 17 L-glycine + 11 L-arginine + 16 L-asparagine + 10 L-serine + L-cysteine + 18 L-histidine + 20 L-isoleucine + 15 L-proline + 20 L-threonine + 6 L-tryptophan + 17 L-tyrosine + 34 L-leucine + 25 L-lysine + 31 L-phenylalanine + 18 L-valine in the cytoplasm. r_YDR297W_subunit_degradation, no gene assigned.
- H2O + GTP + YDR297W -> H+ + phosphate + GDP + YDR297W_COP_coated in the endoplasmic reticulum. YDR297W_COPII_TransM_ERGL1B_sec_Sec12p_Sar1p_Sec23p_Sec24p_Bet1p_Bos1p_complex Pre budding complex forming for soluble proteins, no gene assigned.
- YDR297W -> YDR297W_mature in the Golgi. YDR297W Mature, no gene assigned.
- YDR298C_peptide -> YDR298C_folding in the mitochondrion. YDR298C folding into m, no gene assigned.
- YDR298C_folding -> YDR298C_misfolding in the mitochondrion. YDR298C Misfolding, no gene assigned.
- YDR298C_misfolding -> YDR298C_subunit in the mitochondrion. YDR298C Misfolding, no gene assigned.
- 6 H2O + 6 ATP + YDR302W -> 6 H+ + 6 phosphate + 6 ADP + YDR302W_misf in the endoplasmic reticulum. YDR302W ERAD misfold sec Kar2p complex, no gene assigned.
- YDR302W_misf -> YDR302W_misf_G1 in the endoplasmic reticulum. YDR302W_ERAD2B, no gene assigned.
- YDR302W_misf_G1 -> YDR302W_misf_G2 in the endoplasmic reticulum. YDR302W_ER no real function3, no gene assigned.
- YDR302W_misf_G2 -> YDR302W_misf_G3 in the endoplasmic reticulum. YDR302W_ER no real function4, no gene assigned.
- YDR302W_misf_G3 -> YDR302W_misf_G4 in the endoplasmic reticulum. YDR302W_GPImisfoldII, no gene assigned.
- YDR302W_misf_G4 -> YDR302W_misf_G5 in the endoplasmic reticulum. YDR302W sec Cue1p Ubc6p Ubc7p Hrd1p Hrd3p Der1p complex, no gene assigned.
- YDR302W_misf_G4 -> YDR302W_misf_G5 in the endoplasmic reticulum. YDR302W_ERADM2_sec_Cue1p_Ubc6p_Ubc7p_Doa10p_complex, no gene assigned.
- YDR302W_misf -> YDR302W_misf2 in the endoplasmic reticulum. YDR302W_cycle_accumulation, no gene assigned.
- 60 H2O + 60 ATP + YDR302W_misf2 -> 60 H+ + 60 phosphate + 60 ADP + YDR302W_misfolding_acc in the endoplasmic reticulum. YDR302W cycle accumulation sec acc kar2p complex, no gene assigned.
- YDR302W_misf_G6 -> YDR302W_misfolding in the cytoplasm. YDR302W ERAD sec Dsk2p Rad23p Uba1p complex, no gene assigned.
- YDR302W_misfolding -> YDR302W_subunit in the cytoplasm. YDR302W_degradation_misfolding_c, no gene assigned.
- 284 H2O + 284 ATP + YDR302W_subunit -> 284 H+ + 284 phosphate + 2 L-glutamate + 5 L-methionine + 9 L-alanine + 4 L-glutamine + 284 ADP + 9 L-aspartate + 11 L-glycine + 6 L-arginine + 9 L-asparagine + 10 L-serine + 4 L-cysteine + 4 L-histidine + 15 L-isoleucine + 12 L-proline + 18 L-threonine + 7 L-tryptophan + 14 L-tyrosine + 28 L-leucine + 15 L-lysine + 15 L-phenylalanine + 23 L-valine in the cytoplasm. r_YDR302W_subunit_degradation, no gene assigned.
- H2O + GTP + YDR302W -> H+ + phosphate + GDP + YDR302W_COP_coated in the endoplasmic reticulum. YDR302W_COPII_TransM_ERGL1B_sec_Sec12p_Sar1p_Sec23p_Sec24p_Bet1p_Bos1p_complex Pre budding complex forming for soluble proteins, no gene assigned.
- YDR302W -> YDR302W_mature in the Golgi. YDR302W Mature, no gene assigned.
- YDR315C_peptide -> YDR315C_folding in the nucleus. YDR315C folding into n, no gene assigned.
- YDR315C_folding -> YDR315C_misfolding in the nucleus. YDR315C Misfolding, no gene assigned.
- YDR315C_misfolding -> YDR315C_subunit in the nucleus. YDR315C Misfolding, no gene assigned.
- YDR322C_A_peptide -> YDR322C_A_folding in the mitochondrion. YDR322C_A folding into m, no gene assigned.
- YDR322C_A_folding -> YDR322C_A_misfolding in the mitochondrion. YDR322C_A Misfolding, no gene assigned.
- YDR322C_A_misfolding -> YDR322C_A_subunit in the mitochondrion. YDR322C_A Misfolding, no gene assigned.
- YDR342C_misfolding -> YDR342C_subunit in the cytoplasm. YDR342C_degradation_misfolding_c, no gene assigned.
- 741 H2O + 741 ATP + YDR342C_subunit -> 741 H+ + 741 phosphate + 29 L-glutamate + 21 L-methionine + 45 L-alanine + 13 L-glutamine + 741 ADP + 15 L-aspartate + 53 L-glycine + 20 L-arginine + 18 L-asparagine + 44 L-serine + 11 L-cysteine + 6 L-histidine + 47 L-isoleucine + 22 L-proline + 33 L-threonine + 13 L-tryptophan + 25 L-tyrosine + 41 L-leucine + 26 L-lysine + 35 L-phenylalanine + 54 L-valine in the cytoplasm. r_YDR342C_subunit_degradation, no gene assigned.
- 2 GDP-alpha-D-mannose + YDR342C_M8 -> 2 GDP + YDR342C_M8_GNG_G1 in the Golgi. YDR342C M8 GLNG Golgi N linked glycosylation I sec Och1p complex, no gene assigned.
- 18 GDP-alpha-D-mannose + YDR342C_M8_GNG_G1 -> 18 GDP + YDR342C_M8_GNG_G2 in the Golgi. YDR342C M8 GLNG Golgi N linked glycosylation II sec MPOLI complex, no gene assigned.
- 60 GDP-alpha-D-mannose + YDR342C_M8_GNG_G2 -> 60 GDP + YDR342C_M8_GNG_G3 in the Golgi. YDR342C M8 GLNG Golgi N linked glycosylation III sec MPoLII complex, no gene assigned.
- 2 GDP-alpha-D-mannose + YDR342C_M8_GNG_G3 -> 2 GDP + YDR342C_M8_GNG_G4 in the Golgi. YDR342C M8 GLNG Golgi N linked glycosylation II sec Mnn1p Mnn2p Mnn5p complex, no gene assigned.
- YDR342C_M8_GNG_G4 -> YDR342C_M8_GNG_G4_mature in the Golgi. YDR342C_M8_GNG_G4 Mature, no gene assigned.
- YDR343C_misfolding -> YDR343C_subunit in the cytoplasm. YDR343C_degradation_misfolding_c, no gene assigned.
- 741 H2O + 741 ATP + YDR343C_subunit -> 741 H+ + 741 phosphate + 29 L-glutamate + 21 L-methionine + 46 L-alanine + 13 L-glutamine + 741 ADP + 15 L-aspartate + 53 L-glycine + 20 L-arginine + 18 L-asparagine + 44 L-serine + 11 L-cysteine + 6 L-histidine + 47 L-isoleucine + 22 L-proline + 32 L-threonine + 13 L-tryptophan + 25 L-tyrosine + 41 L-leucine + 26 L-lysine + 35 L-phenylalanine + 54 L-valine in the cytoplasm. r_YDR343C_subunit_degradation, no gene assigned.
- 2 GDP-alpha-D-mannose + YDR343C_M8 -> 2 GDP + YDR343C_M8_GNG_G1 in the Golgi. YDR343C M8 GLNG Golgi N linked glycosylation I sec Och1p complex, no gene assigned.
- 18 GDP-alpha-D-mannose + YDR343C_M8_GNG_G1 -> 18 GDP + YDR343C_M8_GNG_G2 in the Golgi. YDR343C M8 GLNG Golgi N linked glycosylation II sec MPOLI complex, no gene assigned.
- 60 GDP-alpha-D-mannose + YDR343C_M8_GNG_G2 -> 60 GDP + YDR343C_M8_GNG_G3 in the Golgi. YDR343C M8 GLNG Golgi N linked glycosylation III sec MPoLII complex, no gene assigned.
- 2 GDP-alpha-D-mannose + YDR343C_M8_GNG_G3 -> 2 GDP + YDR343C_M8_GNG_G4 in the Golgi. YDR343C M8 GLNG Golgi N linked glycosylation II sec Mnn1p Mnn2p Mnn5p complex, no gene assigned.
- YDR343C_M8_GNG_G4 -> YDR343C_M8_GNG_G4_mature in the Golgi. YDR343C_M8_GNG_G4 Mature, no gene assigned.
- YDR345C_misfolding -> YDR345C_subunit in the cytoplasm. YDR345C_degradation_misfolding_c, no gene assigned.
- 737 H2O + 737 ATP + YDR345C_subunit -> 737 H+ + 737 phosphate + 22 L-glutamate + 26 L-methionine + 42 L-alanine + 18 L-glutamine + 737 ADP + 19 L-aspartate + 57 L-glycine + 17 L-arginine + 24 L-asparagine + 41 L-serine + 15 L-cysteine + 3 L-histidine + 41 L-isoleucine + 21 L-proline + 31 L-threonine + 11 L-tryptophan + 28 L-tyrosine + 36 L-leucine + 24 L-lysine + 43 L-phenylalanine + 49 L-valine in the cytoplasm. r_YDR345C_subunit_degradation, no gene assigned.
- 2 GDP-alpha-D-mannose + YDR345C_M8 -> 2 GDP + YDR345C_M8_GNG_G1 in the Golgi. YDR345C M8 GLNG Golgi N linked glycosylation I sec Och1p complex, no gene assigned.
- 18 GDP-alpha-D-mannose + YDR345C_M8_GNG_G1 -> 18 GDP + YDR345C_M8_GNG_G2 in the Golgi. YDR345C M8 GLNG Golgi N linked glycosylation II sec MPOLI complex, no gene assigned.
- 60 GDP-alpha-D-mannose + YDR345C_M8_GNG_G2 -> 60 GDP + YDR345C_M8_GNG_G3 in the Golgi. YDR345C M8 GLNG Golgi N linked glycosylation III sec MPoLII complex, no gene assigned.
- 2 GDP-alpha-D-mannose + YDR345C_M8_GNG_G3 -> 2 GDP + YDR345C_M8_GNG_G4 in the Golgi. YDR345C M8 GLNG Golgi N linked glycosylation II sec Mnn1p Mnn2p Mnn5p complex, no gene assigned.
- YDR345C_M8_GNG_G4 -> YDR345C_M8_GNG_G4_mature in the Golgi. YDR345C_M8_GNG_G4 Mature, no gene assigned.
- 8 H2O + 8 ATP + YDR352W -> 8 H+ + 8 phosphate + 8 ADP + YDR352W_misf in the endoplasmic reticulum. YDR352W ERAD misfold sec Kar2p complex, no gene assigned.
- YDR352W_misf -> YDR352W_misf_G1 in the endoplasmic reticulum. YDR352W_ERAD2B, no gene assigned.
- YDR352W_misf_G1 -> YDR352W_misf_G2 in the endoplasmic reticulum. YDR352W_ER no real function3, no gene assigned.
- YDR352W_misf_G2 -> YDR352W_misf_G3 in the endoplasmic reticulum. YDR352W_ER no real function4, no gene assigned.
- YDR352W_misf_G3 -> YDR352W_misf_G4 in the endoplasmic reticulum. YDR352W_GPImisfoldII, no gene assigned.
- YDR352W_misf_G4 -> YDR352W_misf_G5 in the endoplasmic reticulum. YDR352W_Survaliancecplx formation of misfoled protein_Yos9p_Hrd3p_Hrd1p_Usa1p_Der1p, no gene assigned.
- YDR352W_misf -> YDR352W_misf2 in the endoplasmic reticulum. YDR352W_cycle_accumulation, no gene assigned.
- 80 H2O + 80 ATP + YDR352W_misf2 -> 80 H+ + 80 phosphate + 80 ADP + YDR352W_misfolding_acc in the endoplasmic reticulum. YDR352W cycle accumulation sec acc kar2p complex, no gene assigned.
- YDR352W_misf_G6 -> YDR352W_misfolding in the cytoplasm. YDR352W ERAD sec Dsk2p Rad23p Uba1p complex, no gene assigned.
- YDR352W_misfolding -> YDR352W_subunit in the cytoplasm. YDR352W_degradation_misfolding_c, no gene assigned.
- 384 H2O + 384 ATP + YDR352W_subunit -> 384 H+ + 384 phosphate + 19 L-glutamate + 3 L-methionine + 20 L-alanine + 14 L-glutamine + 384 ADP + 11 L-aspartate + 21 L-glycine + 13 L-arginine + 12 L-asparagine + 28 L-serine + 4 L-cysteine + 3 L-histidine + 22 L-isoleucine + 13 L-proline + 21 L-threonine + 2 L-tryptophan + 17 L-tyrosine + 40 L-leucine + 8 L-lysine + 15 L-phenylalanine + 11 L-valine in the cytoplasm. r_YDR352W_subunit_degradation, no gene assigned.
- H2O + GTP + YDR352W -> H+ + phosphate + GDP + YDR352W_COP_coated in the endoplasmic reticulum. YDR352W_COPII_TransM_ERGL1B_sec_Sec12p_Sar1p_Sec23p_Sec24p_Bet1p_Bos1p_complex Pre budding complex forming for soluble proteins, no gene assigned.
- YDR352W -> YDR352W_mature in the Golgi. YDR352W Mature, no gene assigned.
- 8 H2O + 8 ATP + YDR353W -> 8 H+ + 8 phosphate + 8 ADP + YDR353W_Kar2ATPcplx in the endoplasmic reticulum. YDR353W_DSB_PDI_BIP_NEFS_complex Formation of folding complex with Kar2ATP and disulfide bond formation, no gene assigned.
- YDR353W_DSB_misf_G6 -> YDR353W_misfolding in the cytoplasm. YDR353W DSB ERAD sec Dsk2p Rad23p Uba1p complex, no gene assigned.
- YDR353W_misfolding -> YDR353W_subunit in the cytoplasm. YDR353W_degradation_misfolding_c, no gene assigned.
- 414 H2O + 414 ATP + YDR353W_subunit -> 414 H+ + 414 phosphate + 24 L-glutamate + 10 L-methionine + 36 L-alanine + 8 L-glutamine + 414 ADP + 15 L-aspartate + 29 L-glycine + 10 L-arginine + 10 L-asparagine + 19 L-serine + 4 L-cysteine + 5 L-histidine + 22 L-isoleucine + 13 L-proline + 28 L-threonine + 2 L-tryptophan + 9 L-tyrosine + 24 L-leucine + 24 L-lysine + 11 L-phenylalanine + 17 L-valine in the cytoplasm. r_YDR353W_subunit_degradation, no gene assigned.
- YDR353W_DSB -> YDR353W_DSB_mature in the Golgi. YDR353W_DSB Mature, no gene assigned.
- YDR354W_peptide -> YDR354W_folding in the nucleus. YDR354W folding into n, no gene assigned.
- YDR354W_folding -> YDR354W_misfolding in the nucleus. YDR354W Misfolding, no gene assigned.
- YDR354W_misfolding -> YDR354W_subunit in the nucleus. YDR354W Misfolding, no gene assigned.
- 6 H2O + 6 ATP + YDR367W -> 6 H+ + 6 phosphate + 6 ADP + YDR367W_misf in the endoplasmic reticulum. YDR367W ERAD misfold sec Kar2p complex, no gene assigned.
- YDR367W_misf -> YDR367W_misf_G1 in the endoplasmic reticulum. YDR367W_ERAD2B, no gene assigned.
- YDR367W_misf_G1 -> YDR367W_misf_G2 in the endoplasmic reticulum. YDR367W_ER no real function3, no gene assigned.
- YDR367W_misf_G2 -> YDR367W_misf_G3 in the endoplasmic reticulum. YDR367W_ER no real function4, no gene assigned.
- YDR367W_misf_G3 -> YDR367W_misf_G4 in the endoplasmic reticulum. YDR367W_GPImisfoldII, no gene assigned.
- YDR367W_misf_G4 -> YDR367W_misf_G5 in the endoplasmic reticulum. YDR367W_Survaliancecplx formation of misfoled protein_Yos9p_Hrd3p_Hrd1p_Usa1p_Der1p, no gene assigned.
- YDR367W_misf -> YDR367W_misf2 in the endoplasmic reticulum. YDR367W_cycle_accumulation, no gene assigned.
- 60 H2O + 60 ATP + YDR367W_misf2 -> 60 H+ + 60 phosphate + 60 ADP + YDR367W_misfolding_acc in the endoplasmic reticulum. YDR367W cycle accumulation sec acc kar2p complex, no gene assigned.
- YDR367W_misf_G6 -> YDR367W_misfolding in the cytoplasm. YDR367W ERAD sec Dsk2p Rad23p Uba1p complex, no gene assigned.
- YDR367W_misfolding -> YDR367W_subunit in the cytoplasm. YDR367W_degradation_misfolding_c, no gene assigned.
- 260 H2O + 260 ATP + YDR367W_subunit -> 260 H+ + 260 phosphate + 8 L-glutamate + 3 L-methionine + 8 L-alanine + 9 L-glutamine + 260 ADP + 8 L-aspartate + 9 L-glycine + 4 L-arginine + 10 L-asparagine + 14 L-serine + 5 L-cysteine + 4 L-histidine + 19 L-isoleucine + 5 L-proline + 16 L-threonine + 6 L-tryptophan + 9 L-tyrosine + 28 L-leucine + 12 L-lysine + 14 L-phenylalanine + 10 L-valine in the cytoplasm. r_YDR367W_subunit_degradation, no gene assigned.
- H2O + GTP + YDR367W -> H+ + phosphate + GDP + YDR367W_COP_coated in the endoplasmic reticulum. YDR367W_COPII_TransM_ERGL1B_sec_Sec12p_Sar1p_Sec23p_Sec24p_Bet1p_Bos1p_complex Pre budding complex forming for soluble proteins, no gene assigned.
- YDR367W -> YDR367W_mature in the Golgi. YDR367W Mature, no gene assigned.
- YDR371W_misfolding -> YDR371W_subunit in the cytoplasm. YDR371W_degradation_misfolding_c, no gene assigned.
- 620 H2O + 620 ATP + YDR371W_subunit -> 620 H+ + 620 phosphate + 27 L-glutamate + 10 L-methionine + 15 L-alanine + 12 L-glutamine + 620 ADP + 30 L-aspartate + 34 L-glycine + 17 L-arginine + 41 L-asparagine + 42 L-serine + 4 L-cysteine + 13 L-histidine + 34 L-isoleucine + 16 L-proline + 17 L-threonine + 9 L-tryptophan + 28 L-tyrosine + 35 L-leucine + 42 L-lysine + 32 L-phenylalanine + 20 L-valine in the cytoplasm. r_YDR371W_subunit_degradation, no gene assigned.
- 4 GDP-alpha-D-mannose + YDR371W_M8 -> 4 GDP + YDR371W_M8_GNG_G1 in the Golgi. YDR371W M8 GLNG Golgi N linked glycosylation I sec Och1p complex, no gene assigned.
- 36 GDP-alpha-D-mannose + YDR371W_M8_GNG_G1 -> 36 GDP + YDR371W_M8_GNG_G2 in the Golgi. YDR371W M8 GLNG Golgi N linked glycosylation II sec MPOLI complex, no gene assigned.
- 120 GDP-alpha-D-mannose + YDR371W_M8_GNG_G2 -> 120 GDP + YDR371W_M8_GNG_G3 in the Golgi. YDR371W M8 GLNG Golgi N linked glycosylation III sec MPoLII complex, no gene assigned.
- 4 GDP-alpha-D-mannose + YDR371W_M8_GNG_G3 -> 4 GDP + YDR371W_M8_GNG_G4 in the Golgi. YDR371W M8 GLNG Golgi N linked glycosylation II sec Mnn1p Mnn2p Mnn5p complex, no gene assigned.
- YDR371W_M8_GNG_G4 -> YDR371W_M8_GNG_G4_mature in the Golgi. YDR371W_M8_GNG_G4 Mature, no gene assigned.
- 5 H2O + 5 ATP + YDR373W -> 5 H+ + 5 phosphate + 5 ADP + YDR373W_misf in the endoplasmic reticulum. YDR373W ERAD misfold sec Kar2p complex, no gene assigned.
- YDR373W_misf -> YDR373W_misf_G1 in the endoplasmic reticulum. YDR373W_ERAD2B, no gene assigned.
- YDR373W_misf_G1 -> YDR373W_misf_G2 in the endoplasmic reticulum. YDR373W_ER no real function3, no gene assigned.
- YDR373W_misf_G2 -> YDR373W_misf_G3 in the endoplasmic reticulum. YDR373W_ER no real function4, no gene assigned.
- YDR373W_misf_G3 -> YDR373W_misf_G4 in the endoplasmic reticulum. YDR373W_GPImisfoldII, no gene assigned.
- YDR373W_misf_G4 -> YDR373W_misf_G5 in the endoplasmic reticulum. YDR373W_Survaliancecplx formation of misfoled protein_Yos9p_Hrd3p_Hrd1p_Usa1p_Der1p, no gene assigned.
- YDR373W_misf -> YDR373W_misf2 in the endoplasmic reticulum. YDR373W_cycle_accumulation, no gene assigned.
- 50 H2O + 50 ATP + YDR373W_misf2 -> 50 H+ + 50 phosphate + 50 ADP + YDR373W_misfolding_acc in the endoplasmic reticulum. YDR373W cycle accumulation sec acc kar2p complex, no gene assigned.
- YDR373W_misf_G6 -> YDR373W_misfolding in the cytoplasm. YDR373W ERAD sec Dsk2p Rad23p Uba1p complex, no gene assigned.
- YDR373W_misfolding -> YDR373W_subunit in the cytoplasm. YDR373W_degradation_misfolding_c, no gene assigned.
- 247 H2O + 247 ATP + YDR373W_subunit -> 247 H+ + 247 phosphate + 15 L-glutamate + 8 L-methionine + 7 L-alanine + 5 L-glutamine + 247 ADP + 17 L-aspartate + 12 L-glycine + 7 L-arginine + 7 L-asparagine + 12 L-serine + 2 L-cysteine + 4 L-histidine + 11 L-isoleucine + 5 L-proline + 13 L-threonine + 2 L-tryptophan + 7 L-tyrosine + 18 L-leucine + 15 L-lysine + 16 L-phenylalanine + 8 L-valine in the cytoplasm. r_YDR373W_subunit_degradation, no gene assigned.
- H2O + GTP + YDR373W -> H+ + phosphate + GDP + YDR373W_COP_coated in the endoplasmic reticulum. YDR373W_s_COPII_normal_ERGL1A_sec_Sec12p_Sar1p_Sec23p_Sec24p_Erv29p_Bet1p_Bos1p_complex Pre budding complex forming for soluble proteins, no gene assigned.
- YDR373W -> YDR373W_mature in the Golgi. YDR373W Mature, no gene assigned.
- YDR376W_peptide -> YDR376W_folding in the mitochondrion. YDR376W folding into m, no gene assigned.
- YDR376W_folding -> YDR376W_misfolding in the mitochondrion. YDR376W Misfolding, no gene assigned.
- YDR376W_misfolding -> YDR376W_subunit in the mitochondrion. YDR376W Misfolding, no gene assigned.
- YDR377W_peptide -> YDR377W_folding in the mitochondrion. YDR377W folding into m, no gene assigned.
- YDR377W_folding -> YDR377W_misfolding in the mitochondrion. YDR377W Misfolding, no gene assigned.
- YDR377W_misfolding -> YDR377W_subunit in the mitochondrion. YDR377W Misfolding, no gene assigned.